task3_part1 (Omid-SH/COBRA-toolbox): Inorganic Ion Transport and Metabolism
Organism: an organism or community that the file does not name
105 reactions.
The model file names no subsystems; reactions are grouped by the subsystem or pathway that their identifiers have in BiGG, VMH, KEGG or MetaCyc, so a group may be only a fragment of its pathway.

1. Silver transport out via proton antiport (AGt3)
   Silver [cytosol] + H+ [extracellular space] -> Silver [extracellular space] + H+ [cytosol]

2. Aerobactin Fe-loading reaction (spontaneous) (ARBTNexs)
   Aerobactin minus Fe3 + Iron (Fe3+) -> arbtn-fe3  (extracellular space)

3. Aerobactin reductase (ARBTNR1)
   2 arbtn-fe3 + FADH2 -> 2 Aerobactin minus Fe3 + 2 Fe2+ + FAD + 2 H+  (cytosol)

4. Aerobactin secretion (to periplasm) (ARBTNtpp)
   Aerobactin minus Fe3 [cytosol] + H+ [periplasm] -> Aerobactin minus Fe3 [periplasm] + H+ [cytosol]

5. Iron (Fe+2) transport out via proton antiport (periplasm) (FE2t3pp)
   Fe2+ [cytosol] + H+ [periplasm] -> Fe2+ [periplasm] + H+ [cytosol]

6. Iron (II) transport via ABC system (periplasm) (FE2abcpp)
   Fe2+ [periplasm] + ATP C10H12N5O13P3 [cytosol] + H2O [cytosol] -> ADP C10H12N5O10P2 [cytosol] + Fe2+ [cytosol] + H+ [cytosol] + Phosphate [cytosol]

7. Iron (II) transport in via proton symport (periplasm) (FE2t2pp)
   Fe2+ [periplasm] + H+ [periplasm] -> Fe2+ [cytosol] + H+ [cytosol]

8. Iron (+2) transport in via permease (no H+) (FE2tpp)
   Fe2+ [periplasm] -> Fe2+ [cytosol]

9. Ferroxidase (FEROpp), EC 1.16.3.1
   4 Fe2+ + 4 H+ + O2 -> 4 Iron (Fe3+) + 2 H2O  (periplasm)

10. Iron (III) transport via ABC system (periplasm to cytoplasm) (FE3abcpp), EC 3.6.3.30
   Iron (Fe3+) [periplasm] + ATP C10H12N5O13P3 [cytosol] + H2O [cytosol] -> ADP C10H12N5O10P2 [cytosol] + Iron (Fe3+) [cytosol] + H+ [cytosol] + Phosphate [cytosol]

11. Aerobactin reductase (ARBTNR2)
   Reduced FMN + 2 arbtn-fe3 -> FMN C17H19N4O9P + 2 Aerobactin minus Fe3 + 2 Fe2+ + 2 H+  (cytosol)

12. Aerobactin reductase (ARBTNR3)
   Reduced riboflavin + 2 arbtn-fe3 -> Riboflavin C17H20N4O6 + 2 Aerobactin minus Fe3 + 2 Fe2+ + 2 H+  (cytosol)

13. Arsenate reductase (ASR), EC 1.20.4.1
   Arsenate + 2 Reduced glutathione -> Oxidized glutathione + Arsenite + H2O  (cytosol)

14. Calcium (Ca+2) transport out via proton antiport (periplasm) (CA2t3pp)
   Calcium [cytosol] + H+ [periplasm] -> Calcium [periplasm] + H+ [cytosol]

15. Calcium / sodium antiporter (1:1) (CAt6pp_f)
   Calcium [cytosol] + Sodium [periplasm] <-> Calcium [periplasm] + Sodium [cytosol]

16. Chloride transport out via proton antiport (2:1) (periplasm) (CLt3_2pp)
   2 Chloride [periplasm] + H+ [cytosol] -> 2 Chloride [cytosol] + H+ [periplasm]

17. Coprogen(Fe(III)) reductase (CPGNR1)
   2 Coprogen + FADH2 -> 2 cpgn-un + FAD + 2 Fe2+ + 2 H+  (cytosol)

18. Coprogen unloaded secretion (CPGNUtpp)
   cpgn-un [cytosol] + H+ [periplasm] -> cpgn-un [periplasm] + H+ [cytosol]

19. Coprogen unloaded secretion (extracellular) (CPGNUtex)
   cpgn-un [periplasm] + H+ [periplasm] -> cpgn-un [extracellular space] + H+ [cytosol]

20. Coprogen Fe-loading reaction (spontaneaous) (CPGNexs)
   cpgn-un + Iron (Fe3+) -> Coprogen  (extracellular space)

21. Coprogen(Fe(III)) reductase (CPGNR2)
   2 Coprogen + Reduced FMN -> 2 cpgn-un + 2 Fe2+ + FMN C17H19N4O9P + 2 H+  (cytosol)

22. Coprogen(Fe(III)) reductase (CPGNR3)
   2 Coprogen + Reduced riboflavin -> 2 cpgn-un + 2 Fe2+ + 2 H+ + Riboflavin C17H20N4O6  (cytosol)

23. Copper (Cu +1) ABC transporter (periplasm) (CU1abcpp), EC 3.6.3.54
   Cu+ [cytosol] + ATP C10H12N5O13P3 [cytosol] + H2O [cytosol] -> Cu+ [periplasm] + ADP C10H12N5O10P2 [cytosol] + H+ [cytosol] + Phosphate [cytosol]

24. Cuprous Oxidase (Cu+1) (CU1Opp), EC 1.16.3
   4 Cu+ + 4 H+ + O2 -> 4 Copper + 2 H2O  (periplasm)

25. Copper transport in via permease (no H+) (CU2tpp)
   Copper [periplasm] -> Copper [cytosol]

26. Copper (Cu+2) ABC transporter (periplasm) (CU2abcpp), EC 3.6.3, 3.6.3.4
   Copper [cytosol] + ATP C10H12N5O13P3 [cytosol] + H2O [cytosol] -> ADP C10H12N5O10P2 [cytosol] + Copper [periplasm] + H+ [cytosol] + Phosphate [cytosol]

27. Cyanide sulfurtransferase (periplasmic) (CYANSTpp), EC 2.8.1.1
   Hydrogen cyanide + Thiosulfate -> Sulfite + Thiocyanate + H+  (periplasm)

28. FMNH2-dependent monooxygenase (FDMO), EC 1.14.14.5
   Isethionic acid + Reduced FMN + O2 -> FMN C17H19N4O9P + Glycolaldehyde + H2O + H+ + Sulfite  (cytosol)

29. FMNH2-dependent monooxygenase (methanesulfonate) (FDMO2), EC 1.14.14.34, 1.14.14.5, 1.14.14.
   Methanesulfonate + Reduced FMN + O2 -> Formaldehyde + FMN C17H19N4O9P + H2O + H+ + Sulfite  (cytosol)

30. FMNH2-dependent monooxygenase (ethanesulfonate) (FDMO3)
   Ethanesulfonate + Reduced FMN + O2 -> Acetaldehyde + FMN C17H19N4O9P + H2O + H+ + Sulfite  (cytosol)

31. FMNH2-dependent monooxygenase (butanesulfonate) (FDMO4), EC 1.14.14.5
   Butanesulfonate + Reduced FMN + O2 -> Butanal C4H8O + FMN C17H19N4O9P + H2O + H+ + Sulfite  (cytosol)

32. FMNH2-dependent monooxygenase (sulfoacetate) (FDMO6)
   Sulfoacetate + Reduced FMN + O2 -> Glyoxylate + FMN C17H19N4O9P + H2O + H+ + Sulfite  (cytosol)

33. Iron transport from ferric-dicitrate via ABC system (periplasm) (FE3DCITabcpp)
   Fe(III)dicitrate [periplasm] + ATP C10H12N5O13P3 [cytosol] + H2O [cytosol] -> ADP C10H12N5O10P2 [cytosol] + 2 Citrate [cytosol] + Iron (Fe3+) [cytosol] + H+ [cytosol] + Phosphate [cytosol]

34. Ferric 2,3-dihydroxybenzoylserine transport via ABC system (periplasm) (FE3DHBZSabcpp)
   Ferric 2,3-dihydroxybenzoylserine [periplasm] + ATP C10H12N5O13P3 [cytosol] + H2O [cytosol] -> ADP C10H12N5O10P2 [cytosol] + Ferric 2,3-dihydroxybenzoylserine [cytosol] + H+ [cytosol] + Phosphate [cytosol]

35. Release of Fe(III) from ferric 2,3-dihydroxybenzoylserine (FE3DHBZR)
   Ferric 2,3-dihydroxybenzoylserine -> 2,3-dihydroxybenzoylserine + Iron (Fe3+)  (cytosol)

36. Ferric-dicitrate transport via ABC system (periplasm) (FE3HOXabcpp)
   Fe(III)hydroxamate [periplasm] + ATP C10H12N5O13P3 [cytosol] + H2O [cytosol] -> Fe(III)hydroxamate [cytosol] + ADP C10H12N5O10P2 [cytosol] + H+ [cytosol] + Phosphate [cytosol]

37. Fe(III)hydroxamate reductase (FE3HOXR1)
   FADH2 + 2 Fe(III)hydroxamate -> 2 fe3hox-un + FAD + 2 Fe2+ + 2 H+  (cytosol)

38. Fe(III)hydroxamate unloaded secretion (FE3HOXUtex)
   fe3hox-un [cytosol] + H+ [periplasm] -> fe3hox-un [periplasm] + H+ [cytosol]

39. Fe(III)hydroxamate unloaded secretion (extracellular) (FE3HOXUtpp)
   fe3hox-un [periplasm] + H+ [periplasm] -> fe3hox-un [extracellular space] + H+ [cytosol]

40. Fe(III) hydroxamate Fe-loading reaction (spontaneaous) (FE3HOXexs)
   Iron (Fe3+) + fe3hox-un -> Fe(III)hydroxamate  (extracellular space)

41. Fe(III)hydroxamate reductase (FE3HOXR2)
   2 Fe(III)hydroxamate + Reduced FMN -> 2 Fe2+ + 2 fe3hox-un + FMN C17H19N4O9P + 2 H+  (cytosol)

42. Fe(III)hydroxamate reductase (FE3HOXR3)
   2 Fe(III)hydroxamate + Reduced riboflavin -> 2 Fe2+ + 2 fe3hox-un + 2 H+ + Riboflavin C17H20N4O6  (cytosol)

43. Ferrichrome transport via ABC system (periplasm) (FECRMabcpp), EC 3.6.3.34
   Ferrichrome [periplasm] + ATP C10H12N5O13P3 [cytosol] + H2O [cytosol] -> Ferrichrome [cytosol] + ADP C10H12N5O10P2 [cytosol] + H+ [cytosol] + Phosphate [cytosol]

44. Ferrichrome reductase (FECRMR1)
   FADH2 + 2 Ferrichrome -> 2 fecrm-un + FAD + 2 Fe2+ + 2 H+  (cytosol)

45. Ferrichrome (minus Fe) secretion (to periplasm) (FECRMUtpp)
   fecrm-un [cytosol] + H+ [periplasm] -> fecrm-un [periplasm] + H+ [cytosol]

46. Ferrichrome (minus Fe) secretion (to extracellular) (FECRMUtex)
   fecrm-un [periplasm] + H+ [periplasm] -> fecrm-un [extracellular space] + H+ [cytosol]

47. Ferrichrome Fe(III)-loading reaction (spontaneous) (FECRMexs)
   Iron (Fe3+) + fecrm-un -> Ferrichrome  (extracellular space)

48. Ferrichrome reductase (FECRMR2)
   2 Ferrichrome + Reduced FMN -> 2 Fe2+ + 2 fecrm-un + FMN C17H19N4O9P + 2 H+  (cytosol)

49. Ferrichrome reductase (FECRMR3)
   2 Ferrichrome + Reduced riboflavin -> 2 Fe2+ + 2 fecrm-un + 2 H+ + Riboflavin C17H20N4O6  (cytosol)

50. Fe-enterobactin transport via ABC system (periplasm) (FEENTERabcpp), EC 3.6.3.34
   Fe-enterobactin [periplasm] + ATP C10H12N5O13P3 [cytosol] + H2O [cytosol] -> ADP C10H12N5O10P2 [cytosol] + Fe-enterobactin [cytosol] + H+ [cytosol] + Phosphate [cytosol]

51. Enterochelin Esterase (Fe containing) (ENTERES2)
   Fe-enterobactin + 3 H2O -> Iron (Fe3+) + 3 2,3-dihydroxybenzoylserine + 3 H+  (cytosol)

52. Fe-enterobactin reduction (Fe(III)-unloading) (FEENTERR1)
   FADH2 + 2 Fe-enterobactin -> 2 Enterochelin + FAD + 2 Fe2+ + 2 H+  (cytosol)

53. Enterochelin Esterase (ENTERES), EC 3.1.1
   Enterochelin + 3 H2O -> 3 2,3-dihydroxybenzoylserine + 3 H+  (cytosol)

54. Fe-enterobactin reduction (Fe(III)-unloading) (FEENTERR2)
   2 Fe-enterobactin + Reduced FMN -> 2 Enterochelin + 2 Fe2+ + FMN C17H19N4O9P + 2 H+  (cytosol)

55. Fe-enterobactin reduction (Fe(III)-unloading) (FEENTERR3)
   2 Fe-enterobactin + Reduced riboflavin -> 2 Enterochelin + 2 Fe2+ + 2 H+ + Riboflavin C17H20N4O6  (cytosol)

56. Enterochelin transport (secretion periplasm) (FEENTERtex)
   Enterochelin [periplasm] + H+ [periplasm] -> Enterochelin [extracellular space] + H+ [cytosol]

57. Enterobactin Fe(III) binding (spontaneous) (FEENTERexs)
   Enterochelin + Iron (Fe3+) -> Fe-enterobactin  (extracellular space)

58. Ferroxamine transport via ABC system (periplasm) (FEOXAMabcpp)
   Generic ferrioxamine-Fe-III [periplasm] + ATP C10H12N5O13P3 [cytosol] + H2O [cytosol] -> Generic ferrioxamine-Fe-III [cytosol] + ADP C10H12N5O10P2 [cytosol] + H+ [cytosol] + Phosphate [cytosol]

59. Ferroxamine reductase (FEOXAMR1)
   FADH2 + 2 Generic ferrioxamine-Fe-III -> 2 feoxam-un + FAD + 2 Fe2+ + 2 H+  (cytosol)

60. Ferroxamine (minus Fe3) secretion (to periplasm) (FEOXAMUtpp)
   feoxam-un [cytosol] + H+ [periplasm] -> feoxam-un [periplasm] + H+ [cytosol]

61. Ferroxamine (minus Fe3) secretion (to extracellular) (FEOXAMUtex)
   feoxam-un [periplasm] + H+ [periplasm] -> feoxam-un [extracellular space] + H+ [cytosol]

62. Ferroxamine Fe3-loading reaction (spontaneous) (FEOXAMexs)
   Iron (Fe3+) + feoxam-un -> Generic ferrioxamine-Fe-III  (extracellular space)

63. Ferroxamine reductase (FEOXAMR2)
   2 Generic ferrioxamine-Fe-III + Reduced FMN -> 2 Fe2+ + 2 feoxam-un + FMN C17H19N4O9P + 2 H+  (cytosol)

64. Ferroxamine reductase (FEOXAMR3)
   2 Generic ferrioxamine-Fe-III + Reduced riboflavin -> 2 Fe2+ + 2 feoxam-un + 2 H+ + Riboflavin C17H20N4O6  (cytosol)

65. Hydrogen sulfide oxidation (H2SO)
   Hydrogen sulfide + 2 O2 -> Sulfate + 2 H+  (cytosol)

66. Mercury (Hg+2) ABC transporter (periplasm) (HG2abcpp)
   Mercury charged 2 Hg [cytosol] + ATP C10H12N5O13P3 [cytosol] + H2O [cytosol] -> Mercury charged 2 Hg [periplasm] + ADP C10H12N5O10P2 [cytosol] + H+ [cytosol] + Phosphate [cytosol]

67. Mercury (Hg+2) transport out via proton antiport (periplasm) (HG2t3pp)
   H+ [periplasm] + Mercury charged 2 Hg [cytosol] -> H+ [cytosol] + Mercury charged 2 Hg [periplasm]

68. Magnesium (Mg+2) transport in/out via proton antiport (periplasm) (MG2t3_2pp_f)
   Magnesium [periplasm] + 2 H+ [cytosol] <-> Magnesium [cytosol] + 2 H+ [periplasm]

69. Magnesium (+2) transport in via diffusion (MG2tpp)
   Magnesium [periplasm] -> Magnesium [cytosol]

70. Magnesium (Mg+2) ABC transporter (ubtake, periplasm) (MG2uabcpp), EC 3.6.3.2
   ATP C10H12N5O13P3 [cytosol] + H2O [cytosol] + Magnesium [periplasm] -> ADP C10H12N5O10P2 [cytosol] + H+ [cytosol] + Magnesium [cytosol] + Phosphate [cytosol]

71. Molybdate transport via ABC system (periplasm) (MOBDabcpp), EC 3.6.3.29
   Molybdate [periplasm] + ATP C10H12N5O13P3 [cytosol] + H2O [cytosol] -> Molybdate [cytosol] + ADP C10H12N5O10P2 [cytosol] + H+ [cytosol] + Phosphate [cytosol]

72. Nitrious oxide transport (diffusion) (N2Otpp_f)
   Nitrous oxide [periplasm] <-> Nitrous oxide [cytosol]

73. Sodium proton antiporter (H:NA is 1.5) (periplasm) (NAt3_1p5pp)
   3 H+ [periplasm] + 2 Sodium [cytosol] -> 3 H+ [cytosol] + 2 Sodium [periplasm]

74. Sodium proton antiporter (H:NA is 2) (periplasm) (NAt3_2pp)
   2 H+ [periplasm] + Sodium [cytosol] -> 2 H+ [cytosol] + Sodium [periplasm]

75. Sodium transport out via proton antiport (cytoplasm to periplasm) (NAt3pp)
   H+ [periplasm] + Sodium [cytosol] -> H+ [cytosol] + Sodium [periplasm]

76. Ammonia reversible transport (periplasm) (NH4tpp_f)
   Ammonium [periplasm] <-> Ammonium [cytosol]

77. NO transport (diffusion) (NOtpp_f)
   Nitric oxide [periplasm] <-> Nitric oxide [cytosol]

78. O2 transport via diffusion (periplasm) (O2tpp_f)
   O2 [periplasm] <-> O2 [cytosol]

79. Phosphate reversible transport via symport (periplasm) (PIt2rpp_f)
   H+ [periplasm] + Phosphate [periplasm] <-> H+ [cytosol] + Phosphate [cytosol]

80. Phosphate transport via ABC system (uptake, periplasm) (PIuabcpp), EC 3.6.3.27
   ATP C10H12N5O13P3 [cytosol] + H2O [cytosol] + Phosphate [periplasm] -> ADP C10H12N5O10P2 [cytosol] + H+ [cytosol] + 2 Phosphate [cytosol]

81. SO2 transport via diffusion (periplasm) (SO2tpp_f)
   Sulfur dioxide [periplasm] <-> Sulfur dioxide [cytosol]

82. Sulfate transport via ABC system (periplasm) (SULabcpp), EC 3.6.3.25
   ATP C10H12N5O13P3 [cytosol] + H2O [cytosol] + Sulfate [periplasm] -> ADP C10H12N5O10P2 [cytosol] + H+ [cytosol] + Phosphate [cytosol] + Sulfate [cytosol]

83. Thiosulfate transport via ABC system (periplasm) (TSULabcpp), EC 3.6.3.25
   ATP C10H12N5O13P3 [cytosol] + H2O [cytosol] + Thiosulfate [periplasm] -> ADP C10H12N5O10P2 [cytosol] + H+ [cytosol] + Phosphate [cytosol] + Thiosulfate [cytosol]

84. Tungstate transport via ABC system (periplasm) (TUNGSabcpp), EC 3.6.3.55
   Tungstate [periplasm] + ATP C10H12N5O13P3 [cytosol] + H2O [cytosol] -> Tungstate [cytosol] + ADP C10H12N5O10P2 [cytosol] + H+ [cytosol] + Phosphate [cytosol]

85. Cadmium (Cd+2) ABC transporter (periplasm) (CD2abcpp), EC 3.6.3.3, 3.6.3.46
   Cadmium [cytosol] + ATP C10H12N5O13P3 [cytosol] + H2O [cytosol] -> Cadmium [periplasm] + ADP C10H12N5O10P2 [cytosol] + H+ [cytosol] + Phosphate [cytosol]

86. Cadmium (+2) transport in via permease (no H+) (CD2tpp)
   Cadmium [periplasm] -> Cadmium [cytosol]

87. Cadmium (Cd+2) transport out via proton antiport (periplasm) (CD2t3pp)
   Cadmium [cytosol] + H+ [periplasm] -> Cadmium [periplasm] + H+ [cytosol]

88. Cobalt (Co+2) ABC transporter (periplasm) (COBALT2abcpp)
   Co2+ [cytosol] + ATP C10H12N5O13P3 [cytosol] + H2O [cytosol] -> Co2+ [periplasm] + ADP C10H12N5O10P2 [cytosol] + H+ [cytosol] + Phosphate [cytosol]

89. Cobalt transport in via permease (no H+) (COBALT2tpp)
   Co2+ [periplasm] -> Co2+ [cytosol]

90. Cobalt (Co+2) transport out via proton antiport (periplasm) (COBALT2t3pp)
   Co2+ [cytosol] + H+ [periplasm] -> Co2+ [periplasm] + H+ [cytosol]

91. Potassium ABC transporter (periplasm) (Kabcpp), EC 3.6.3.10, 3.6.3.12
   Potassium [periplasm] + ATP C10H12N5O13P3 [cytosol] + H2O [cytosol] -> Potassium [cytosol] + ADP C10H12N5O10P2 [cytosol] + H+ [cytosol] + Phosphate [cytosol]

92. Potassium transport out via proton antiport (periplasm) (Kt3pp)
   H+ [periplasm] + Potassium [cytosol] -> H+ [cytosol] + Potassium [periplasm]

93. Potassium transport in via proton symport (periplasm) (Kt2pp)
   H+ [periplasm] + Potassium [periplasm] -> H+ [cytosol] + Potassium [cytosol]

94. Manganese (Mn+2) transport out via proton antiport (periplasm) (MN2t3pp)
   Manganese [cytosol] + H+ [periplasm] -> Manganese [periplasm] + H+ [cytosol]

95. Manganese transport in via permease (no H+) (MN2tpp)
   Manganese [periplasm] -> Manganese [cytosol]

96. Nickle (Ni+2) ABC transporter (periplasm) (NI2abcpp), EC 3.6.3.24
   Nickel [cytosol] + ATP C10H12N5O13P3 [cytosol] + H2O [cytosol] -> Nickel [periplasm] + ADP C10H12N5O10P2 [cytosol] + H+ [cytosol] + Phosphate [cytosol]

97. Nickel (+2) transport in via permease (no H+) (NI2tpp)
   Nickel [periplasm] -> Nickel [cytosol]

98. Nickle (Ni+2) transport out via proton antiport (periplasm) (NI2t3pp)
   H+ [periplasm] + Nickel [cytosol] -> H+ [cytosol] + Nickel [periplasm]

99. Nickel transport via ABC system (uptake, periplasm) (NI2uabcpp), EC 3.6.3.24
   ATP C10H12N5O13P3 [cytosol] + H2O [cytosol] + Nickel [periplasm] -> ADP C10H12N5O10P2 [cytosol] + H+ [cytosol] + Nickel [cytosol] + Phosphate [cytosol]

100. Nitrite transport in via proton symport, reversible (periplasm) (NO2t2rpp_f)
   Nitrite [periplasm] + H+ [periplasm] <-> Nitrite [cytosol] + H+ [cytosol]

101. Nitrate transport in via nitrite antiport (periplasm) (NO3t7pp)
   Nitrite [cytosol] + Nitrate [periplasm] -> Nitrite [periplasm] + Nitrate [cytosol]

102. Zinc (Zn+2) ABC transporter, efflux (periplasm) (ZN2abcpp), EC 3.6.3.5
   Zinc [cytosol] + ATP C10H12N5O13P3 [cytosol] + H2O [cytosol] -> Zinc [periplasm] + ADP C10H12N5O10P2 [cytosol] + H+ [cytosol] + Phosphate [cytosol]

103. Zinc transport in via permease (no H+) (ZN2tpp)
   Zinc [periplasm] -> Zinc [cytosol]

104. Zinc (Zn+2) transport out via proton antiport (periplasm) (ZN2t3pp)
   H+ [periplasm] + Zinc [cytosol] -> H+ [cytosol] + Zinc [periplasm]

105. Zinc (Zn+2) transport via ABC system (periplasm) (ZNabcpp), EC 3.6.3.5
   ATP C10H12N5O13P3 [cytosol] + H2O [cytosol] + Zinc [periplasm] -> ADP C10H12N5O10P2 [cytosol] + H+ [cytosol] + Phosphate [cytosol] + Zinc [cytosol]